Pathway: Carbon metabolism - Streptomyces sp. VB1
KEGG pathway stvb01200
Organism: Streptomyces sp. VB1 (Prokaryotes > Bacteria > Actinomycetota > Streptomyces)
The steps and any description are KEGG's general ones. This genome's genes are matched to them by orthology.
Only part of this genome's gene assignments is listed here.
Class: Pathway map

Pentose phosphate pathway, oxidative phase, glucose-6P => ribulose-5P (module M00006, complete in this genome):
Step 1: beta-D-Glucose 6-phosphate => D-Glucono-1,5-lactone 6-phosphate. beta-D-Glucose 6-phosphate + NADP+ <=> D-Glucono-1,5-lactone 6-phosphate + NADPH + H+ (R02736, EC 1.1.1.363, 1.1.1.49). Catalysed by glucose-6-phosphate 1-dehydrogenase: zwf (OH133_29920). Alternatively: beta-D-Glucose 6-phosphate + NAD+ <=> D-Glucono-1,5-lactone 6-phosphate + NADH + H+ (R10907, EC 1.1.1.363). Catalysed by glucose-6-phosphate 1-dehydrogenase: zwf.
Step 2: D-Glucono-1,5-lactone 6-phosphate => 6-Phospho-D-gluconate. D-Glucono-1,5-lactone 6-phosphate + H2O <=> 6-Phospho-D-gluconate (R02035, EC 3.1.1.31). Catalysed by 6-phosphogluconolactonase: pgl (OH133_29910).
Step 3: 6-Phospho-D-gluconate => D-Ribulose 5-phosphate. 6-Phospho-D-gluconate + NADP+ <=> D-Ribulose 5-phosphate + CO2 + NADPH + H+ (R01528, EC 1.1.1.44). Catalysed by 6-phosphogluconate dehydrogenase: gnd (OH133_19415). Alternatively: 6-Phospho-D-gluconate + NAD+ <=> D-Ribulose 5-phosphate + CO2 + NADH + H+ (R10221, EC 1.1.1.343). Catalysed by 6-phosphogluconate dehydrogenase: gnd.

Glycine cleavage system (module M00621, complete in this genome):
Step 1: Glycine + Lipoylprotein <=> [Protein]-S8-aminomethyldihydrolipoyllysine + CO2 (R03425, EC 1.4.4.2). Catalysed by glycine cleavage system P protein (glycine dehydrogenase): gcvP (OH133_33315).
Step 2: [Protein]-S8-aminomethyldihydrolipoyllysine + Tetrahydrofolate <=> Dihydrolipoylprotein + 5,10-Methylenetetrahydrofolate + Ammonia (R04125, EC 2.1.2.10). Catalysed by glycine cleavage system T protein (aminomethyltransferase): gcvT (OH133_10725).
Step 3: Dihydrolipoylprotein => Lipoylprotein. Dihydrolipoylprotein + NAD+ <=> Lipoylprotein + NADH + H+ (R03815, EC 1.8.1.4). Catalysed by dihydrolipoyl dehydrogenase: lpdA (OH133_06205), lpdA (OH133_28600).
Step 4: From the substrate of step 2: Glycine + Tetrahydrofolate => Ammonia + 5,10-Methylenetetrahydrofolate. Glycine + Tetrahydrofolate + NAD+ <=> 5,10-Methylenetetrahydrofolate + Ammonia + CO2 + NADH + H+ (R01221, EC 1.4.1.27). Catalysed by glycine cleavage system P protein (glycine dehydrogenase): gcvP; dihydrolipoyl dehydrogenase: lpdA; glycine cleavage system T protein (aminomethyltransferase): gcvT; glycine cleavage system H protein: gcvH (OH133_10730).

Pentose phosphate pathway (Pentose phosphate cycle) (module M00004, partly present):
Step 1: beta-D-Glucose 6-phosphate => D-Glucono-1,5-lactone 6-phosphate. Reaction R02736 (zwf), as in step 1 of module M00006. Alternatively: Reaction R10907 (zwf), as in step 1 of module M00006.
Step 2: D-Glucono-1,5-lactone 6-phosphate => 6-Phospho-D-gluconate. Reaction R02035 (pgl), as in step 2 of module M00006.
Step 3: 6-Phospho-D-gluconate => D-Ribulose 5-phosphate. Reaction R01528 (gnd), as in step 3 of module M00006. Alternatively: Reaction R10221 (gnd), as in step 3 of module M00006.
Step 4: D-Ribulose 5-phosphate <=> D-Xylulose 5-phosphate (R01529, EC 5.1.3.1). Catalysed by ribulose-phosphate 3-epimerase: rpe (OH133_32925).
Step 5: From the product of step 3: D-Ribulose 5-phosphate <=> D-Ribose 5-phosphate. Reaction R01056.
Step 6: D-Ribose 5-phosphate + D-Xylulose 5-phosphate <=> Sedoheptulose 7-phosphate + D-Glyceraldehyde 3-phosphate. Reaction R01641.
Step 7: Sedoheptulose 7-phosphate + D-Glyceraldehyde 3-phosphate <=> D-Erythrose 4-phosphate + D-Fructose 6-phosphate (R08575, EC 2.2.1.2). Catalysed by transaldolase: tal (OH133_29925).
Step 8: D-Erythrose 4-phosphate + D-Xylulose 5-phosphate <=> D-Fructose 6-phosphate + D-Glyceraldehyde 3-phosphate. Reaction R01067.
Step 9: D-Fructose 6-phosphate <=> alpha-D-Glucose 6-phosphate. alpha-D-Glucose 6-phosphate <=> D-Fructose 6-phosphate (R13199, EC 5.3.1.9). Catalysed by glucose-6-phosphate isomerase: pgi (OH133_29890).
Step 10: alpha-D-Glucose 6-phosphate <=> beta-D-Glucose 6-phosphate (R02739, EC 5.3.1.9). Catalysed by glucose-6-phosphate isomerase: pgi.

Serine biosynthesis, glycerate-3P => serine (module M00020, partly present):
Step 1: 3-Phospho-D-glycerate => 3-Phosphonooxypyruvate. Reaction R01513.
Step 2: 3-Phosphonooxypyruvate => O-Phospho-L-serine. O-Phospho-L-serine + 2-Oxoglutarate <=> 3-Phosphonooxypyruvate + L-Glutamate (R04173, EC 2.6.1.52). Catalysed by phosphoserine aminotransferase: serC (OH133_16345).
Step 3: O-Phospho-L-serine => L-Serine. O-Phospho-L-serine + H2O <=> L-Serine + Orthophosphate (R00582, EC 3.1.3.3). Catalysed by phosphoserine phosphatase: serB (OH133_30430).

C4-dicarboxylic acid cycle, NADP - malic enzyme type (module M00172, partly present):
Step 1: Phosphoenolpyruvate => Oxaloacetate. Orthophosphate + Oxaloacetate <=> H2O + Phosphoenolpyruvate + CO2 (R00345, EC 4.1.1.31). Catalysed by phosphoenolpyruvate carboxylase: ppc (OH133_23025).
Step 2: Oxaloacetate <=> (S)-Malate. Reaction R00343.
Step 3: (S)-Malate <=> Pyruvate + CO2. Reaction R00216.
Step 4: Pyruvate => Phosphoenolpyruvate. ATP + Pyruvate + Orthophosphate <=> AMP + Phosphoenolpyruvate + Diphosphate (R00206, EC 2.7.9.1). Catalysed by pyruvate, orthophosphate dikinase: ppdK (OH133_26635).

Further reactions:
* 3-Hydroxypropionyl-CoA => Propenoyl-CoA. 3-Hydroxypropionyl-CoA <=> Propenoyl-CoA + H2O (R03045, EC 4.2.1.17). Catalysed by 3-hydroxyacyl-CoA dehydrogenase / enoyl-CoA hydratase / 3-hydroxybutyryl-CoA epimerase: OH133_03905.
* Propanoyl-CoA => (S)-Methylmalonyl-CoA. ATP + Propanoyl-CoA + HCO3- <=> ADP + Orthophosphate + (S)-Methylmalonyl-CoA (R01859, EC 6.4.1.3). Catalysed by propionyl-CoA/long-chain acyl-CoA carboxylase carboxyl transferase subunit: OH133_13790.
* (S)-Methylmalonyl-CoA => (R)-Methylmalonyl-CoA. (R)-Methylmalonyl-CoA <=> (S)-Methylmalonyl-CoA (R02765, EC 5.1.99.1). Catalysed by methylmalonyl-CoA/ethylmalonyl-CoA epimerase: mce (OH133_11390).
* Succinate <=> Fumarate. Quinone + Succinate <=> Hydroquinone + Fumarate (R02164, EC 1.3.5.1). Catalysed by succinate dehydrogenase iron-sulfur subunit: OH133_02265.
* Crotonoyl-CoA <=> (S)-3-Hydroxybutanoyl-CoA. (S)-3-Hydroxybutanoyl-CoA <=> Crotonoyl-CoA + H2O (R03026, EC 4.2.1.17). Catalysed by 3-hydroxyacyl-CoA dehydrogenase / enoyl-CoA hydratase / 3-hydroxybutyryl-CoA epimerase: OH133_03905.
* (S)-3-Hydroxybutanoyl-CoA <=> Acetoacetyl-CoA. (S)-3-Hydroxybutanoyl-CoA + NAD+ <=> Acetoacetyl-CoA + NADH + H+ (R01975, EC 1.1.1.35). Catalysed by 3-hydroxyacyl-CoA dehydrogenase / enoyl-CoA hydratase / 3-hydroxybutyryl-CoA epimerase: OH133_03905.
* Acetoacetyl-CoA <=> Acetyl-CoA. 2 Acetyl-CoA <=> CoA + Acetoacetyl-CoA (R00238, EC 2.3.1.9). Catalysed by acetyl-CoA C-acetyltransferase: OH133_03910, OH133_06000, OH133_11385, OH133_22130.
* Succinate <=> Succinyl-CoA. ATP + Succinate + CoA <=> ADP + Orthophosphate + Succinyl-CoA (R00405, EC 6.2.1.5). Catalysed by succinyl-CoA synthetase alpha subunit: sucD (OH133_14345); succinyl-CoA synthetase beta subunit: sucC (OH133_14350).
* (2S)-Ethylmalonyl-CoA <=> (2R)-Ethylmalonyl-CoA (R09979, EC 5.1.99.1). Catalysed by methylmalonyl-CoA/ethylmalonyl-CoA epimerase: mce.
* D-Glyceraldehyde 3-phosphate <=> Glycerone phosphate (R01015, EC 5.3.1.1). Catalysed by triosephosphate isomerase (TIM): tpiA (OH133_29875).
* D-Fructose 1,6-bisphosphate => D-Fructose 6-phosphate. D-Fructose 1,6-bisphosphate + H2O <=> D-Fructose 6-phosphate + Orthophosphate (R00762, EC 3.1.3.11). Catalysed by fructose-1,6-bisphosphatase II: glpX (OH133_13185).
* D-Fructose 6-phosphate => D-Fructose 1,6-bisphosphate. ATP + D-Fructose 6-phosphate <=> ADP + D-Fructose 1,6-bisphosphate (R00756, EC 2.7.1.11). Catalysed by ATP-dependent phosphofructokinase / diphosphate-dependent phosphofructokinase: OH133_34255.
* 2-Phospho-D-glycerate <=> Phosphoenolpyruvate. 2-Phospho-D-glycerate <=> Phosphoenolpyruvate + H2O (R00658, EC 4.2.1.11). Catalysed by enolase 1/2/3: eno (OH133_23275), eno (OH133_36800).
* Phosphoenolpyruvate => Pyruvate. ATP + Pyruvate <=> ADP + Phosphoenolpyruvate (R00200, EC 2.7.1.40). Catalysed by pyruvate kinase: pyk (OH133_11260), pyk (OH133_29570).
* Hydrogen peroxide => Oxygen. 2 Hydrogen peroxide <=> Oxygen + 2 H2O (R00009, EC 1.11.1.6). Catalysed by catalase: OH133_35530.
* Glycine => L-Serine. 5,10-Methylenetetrahydrofolate + Glycine + H2O <=> Tetrahydrofolate + L-Serine (R00945, EC 2.1.2.1). Catalysed by glycine hydroxymethyltransferase: OH133_11540.
* Acetyl phosphate <=> Acetyl-CoA. Acetyl-CoA + Orthophosphate <=> CoA + Acetyl phosphate (R00230, EC 2.3.1.8). Catalysed by phosphate acetyltransferase: pta (OH133_11250).
* 5,10-Methylenetetrahydrofolate => 5-Methyltetrahydrofolate. 5-Methyltetrahydrofolate + NAD+ <=> 5,10-Methylenetetrahydrofolate + NADH + H+ (R07168, EC 1.5.1.54). Catalysed by methylenetetrahydrofolate reductase (NADH): metF (OH133_28965).
* Propanoyl-CoA => Propenoyl-CoA. Propanoyl-CoA + Oxygen <=> Propenoyl-CoA + Hydrogen peroxide (R12356, EC 1.3.3.6). Catalysed by acyl-CoA oxidase: OH133_38410.
* 2-Dehydro-3-deoxy-6-phospho-D-gluconate <=> D-Glyceraldehyde 3-phosphate + Pyruvate (R05605, EC 4.1.2.14). Catalysed by 2-dehydro-3-deoxyphosphogluconate aldolase / (4S)-4-hydroxy-2-oxoglutarate aldolase: eda (OH133_27920).
* Citrate <=> Isocitrate (R01324, EC 4.2.1.3). Catalysed by aconitate hydratase A / 2-methylisocitrate dehydratase: acnA (OH133_06670).
* (Z)-But-2-ene-1,2,3-tricarboxylate <=> (2S,3R)-3-Hydroxybutane-1,2,3-tricarboxylate. (2S,3R)-3-Hydroxybutane-1,2,3-tricarboxylate <=> (Z)-But-2-ene-1,2,3-tricarboxylate + H2O (R04425, EC 4.2.1.99). Catalysed by aconitate hydratase A / 2-methylisocitrate dehydratase: acnA.
* (S)-Malate <=> Acetyl-CoA + Glyoxylate. (S)-Malate + CoA <=> Acetyl-CoA + H2O + Glyoxylate (R00472, EC 2.3.3.9). Catalysed by malate synthase: aceB (OH133_05630).
* Pyruvate => Acetyl-CoA. Pyruvate + CoA + NAD+ <=> Acetyl-CoA + CO2 + NADH + H+ (R00209, EC 1.2.1.104). Catalysed by pyruvate dehydrogenase E1 component: aceE (OH133_27475), aceE (OH133_28585); dihydrolipoyl dehydrogenase: lpdA; pyruvate dehydrogenase E2 component (dihydrolipoyllysine-residue acetyltransferase): sucB (OH133_28595).
* Butanoyl-CoA => Crotonoyl-CoA. Butanoyl-CoA + FAD <=> FADH2 + Crotonoyl-CoA (R01175, EC 1.3.3.6). Catalysed by acyl-CoA oxidase: OH133_38410.
* Crotonoyl-CoA => Butanoyl-CoA. Butanoyl-CoA + NADP+ <=> Crotonoyl-CoA + NADPH + H+ (R09738, EC 1.3.1.86). Catalysed by crotonyl-CoA reductase: ccrA (OH133_04960), ccrA (OH133_33500).
* 2-Oxoglutarate => Succinyl-CoA. 2-Oxoglutarate + CoA + NAD+ <=> Succinyl-CoA + CO2 + NADH + H+ (R08549, EC 1.2.1.105). Catalysed by dihydrolipoyl dehydrogenase: lpdA.
* alpha-D-Glucose 6-phosphate <=> beta-D-Fructose 6-phosphate (R02740, EC 5.3.1.9). Catalysed by glucose-6-phosphate isomerase: pgi.
* Formaldehyde => Formate. S-(Hydroxymethyl)glutathione + NAD+ <=> S-Formylglutathione + NADH + H+ (R06983, EC 1.1.1.284). Catalysed by S-(hydroxymethyl)glutathione dehydrogenase / alcohol dehydrogenase: OH133_30960.

Modules complete in this genome:
* Citrate cycle, first carbon oxidation, oxaloacetate => 2-oxoglutarate (M00010)
* Citrate cycle, second carbon oxidation, 2-oxoglutarate => oxaloacetate (M00011)
* Glycolysis, core module involving three-carbon compounds (M00002)
* Pentose phosphate pathway, oxidative phase, glucose-6P => ribulose-5P (M00006)
* Glycolysis (Embden-Meyerhof pathway), glucose => pyruvate (M00001)
* Pentose phosphate pathway, non-oxidative phase, fructose-6P => ribose-5P (M00007)
* Glycine cleavage system (M00621)
* Phosphate acetyltransferase-acetate kinase pathway, acetyl-CoA => acetate (M00579)
* Pyruvate oxidation, pyruvate => acetyl-CoA (M00307)
